One subsystem of blankName (saracardoso/Metabolic_Models), a genome-scale metabolic model of Homo sapiens: 230 reactions and 97 genes (part 1 of 2).

1. MAR01581, EC 1.14.13.17
   cholesterol + H+ + NADPH + O2 → 7alpha-hydroxycholesterol + H2O + NADP+  (endoplasmic reticulum)
   Genes: CYP7A1
   Evidence: PMID 1591235, 2106520, 7288293 Closed in the default model.

2. MAR01584, EC 1.1.1.181
   7alpha-hydroxycholesterol + NAD+ → 7alpha-hydroxycholest-4-en-3-one + H+ + NADH  (endoplasmic reticulum)
   Genes: HSD3B7 Closed in the default model.

3. MAR01589, EC 1.14.13.95
   7alpha-hydroxycholest-4-en-3-one + H+ + NADPH + O2 → 7alpha,12alpha-dihydroxycholest-4-en-3-one + H2O + NADP+  (endoplasmic reticulum)
   Genes: CYP8B1
   Evidence: PMID 1591235, 6806291 Closed in the default model.

4. MAR01590, EC 1.14.13.95
   7alpha-hydroxycholest-4-en-3-one + H+ + NADH + O2 → 7alpha,12alpha-dihydroxycholest-4-en-3-one + H2O + NAD+  (endoplasmic reticulum)
   Genes: CYP8B1 Closed in the default model.

5. MAR01585, EC 1.1.1.181
   7alpha-hydroxycholesterol + NADP+ → 7alpha-hydroxycholest-4-en-3-one + H+ + NADPH  (endoplasmic reticulum)
   Genes: HSD3B7
   Evidence: PMID 12679481 Closed in the default model.

6. MAR01595, EC 1.3.1.3, 1.3.99.6
   7alpha,12alpha-dihydroxycholest-4-en-3-one + H+ + NADPH → 7alpha,12alpha-dihydroxy-5beta-cholestan-3-one + NADP+  (cytosol)
   Genes: AKR1D1
   Evidence: PMID 7508385 Closed in the default model.

7. MAR01598, EC 1.1.1.50
   7alpha,12alpha-dihydroxy-5beta-cholestan-3-one + H+ + NADH → 5beta-cholestan-3alpha,7alpha,12alpha-triol + NAD+  (cytosol)
   Genes: AKR1C4
   Evidence: PMID 1591235, 3459552 Closed in the default model.

8. MAR01604, EC 1.14.13.15
   5beta-cholestan-3alpha,7alpha,12alpha-triol + H+ + NADPH + O2 → 5beta-cholestane-3alpha,7alpha,12alpha,26-tetrol + H2O + NADP+  (cytosol)
   Genes: CYP27A1
   Evidence: PMID 1591235, 271969, 4026854, 7077149 Closed in the default model.

9. MAR01608, EC 1.14.13.15
   5beta-cholestane-3alpha,7alpha,12alpha,26-tetrol + NAD+ → 3alpha,7alpha,12alpha-trihydroxy-5beta-cholestan-26-al + H+ + NADH  (cytosol)
   Genes: CYP27A1
   Evidence: PMID 1591235, 6338006 Closed in the default model.

10. MAR01611, EC 1.14.13.15
   3alpha,7alpha,12alpha-trihydroxy-5beta-cholestan-26-al + H2O + NAD+ → 3alpha,7alpha,12alpha-trihydroxy-5beta-cholestanate + 2 H+ + NADH  (cytosol)
   Genes: CYP27A1
   Evidence: PMID 1591235, 5723340, 5914340 Closed in the default model.

11. MAR01627, EC 6.2.1.7
   3alpha,7alpha,12alpha-trihydroxy-5beta-cholestanate + ATP + CoA → 25(R)THCA-CoA + AMP + PPi  (cytosol)
   Genes: SLC27A5 or SLC27A2
   Evidence: PMID 10479480, 10749848, 11980911 Closed in the default model.

12. Aldehyde Dehydrogenase (NAD+), EC 1.2.1.3
   3alpha,7alpha,12alpha-trihydroxy-5beta-cholestanate + 2 H+ + NADH → H2O + NAD+ + 3alpha,7alpha,12alpha-trihydroxy-5beta-cholestan-27-al  (cytosol)
   Genes: ALDH3A1 or ALDH9A1
   Evidence: PMID 1591235 Closed in the default model.

13. RE2626C
   H2O + NADP+ + 3alpha,7alpha,12alpha-trihydroxy-5beta-cholestan-27-al → 3alpha,7alpha,12alpha-trihydroxy-5beta-cholestanate + 2 H+ + NADPH  (cytosol)
   Evidence: PMID 9210654, 9660774 Closed in the default model.

14. MAR01803, EC 1.14.13.15
   3alpha,7alpha,12alpha-trihydroxy-5beta-cholestan-26-al + H+ + NADH → 5beta-cholestane-3alpha,7alpha,12alpha,27-tetraol + NAD+  (cytosol)
   Genes: CYP27A1
   Evidence: PMID 9660774 Closed in the default model.

15. MAR01804, EC 1.14.13.-
   5beta-cholestane-3alpha,7alpha,12alpha,27-tetraol + H+ + NADPH + O2 → 5beta-cholestane-3alpha,7alpha,12alpha,27,27-pentaol + H2O + NADP+  (cytosol)
   Genes: CYP2E1 or CYP27A1
   Evidence: PMID 9210654, 9660774 Closed in the default model.

16. RE3252C
   5beta-cholestane-3alpha,7alpha,12alpha,27,27-pentaol → H2O + 3alpha,7alpha,12alpha-trihydroxy-5beta-cholestan-27-al  (cytosol)
   Evidence: PMID 9210654, 9660774 Closed in the default model.

17. RE3251C
   5beta-cholestane-3alpha,7alpha,12alpha,26-tetrol + H+ + NADPH + O2 → 5beta-cholestane-3alpha,7alpha,12alpha,27,27-pentaol + H2O + NADP+  (cytosol)
   Evidence: PMID 9210654, 9660774 Closed in the default model.

18. MAR01599, EC 1.1.1.50, 1.1.1.213
   7alpha,12alpha-dihydroxy-5beta-cholestan-3-one + H+ + NADPH → 5beta-cholestan-3alpha,7alpha,12alpha-triol + NADP+  (cytosol)
   Genes: AKR1C2 or AKR1C1 or AKR1C3 or AKR1C4
   Evidence: PMID 1591235, 3459552 Closed in the default model.

19. MAR01605, EC 1.14.13.15
   5beta-cholestan-3alpha,7alpha,12alpha-triol + H+ + NADPH + O2 → 5beta-cholestane-3alpha,7alpha,12alpha,26-tetrol + H2O + NADP+  (mitochondria)
   Genes: CYP27A1
   Evidence: PMID 1708392, 2019602, 9660774 Closed in the default model.

20. MAR01609, EC 1.14.13.15
   5beta-cholestane-3alpha,7alpha,12alpha,26-tetrol + NAD+ → 3alpha,7alpha,12alpha-trihydroxy-5beta-cholestan-26-al + H+ + NADH  (mitochondria)
   Genes: CYP27A1 Closed in the default model.

21. MAR01613, EC 1.14.13.15
   3alpha,7alpha,12alpha-trihydroxy-5beta-cholestan-26-al + NADH + O2 → 3alpha,7alpha,12alpha-trihydroxy-5beta-cholestanate + H2O + NAD+  (mitochondria)
   Genes: CYP27A1 Closed in the default model.

22. Aldehyde Dehydrogenase (NAD+), EC 1.2.1.3
   3alpha,7alpha,12alpha-trihydroxy-5beta-cholestanate + 2 H+ + NADH → 3alpha,7alpha,12alpha-trihydroxy-5beta-cholestan-27-al + H2O + NAD+  (mitochondria)
   Genes: ALDH2 or ALDH1B1 or ALDH7A1
   Evidence: PMID 1591235 Closed in the default model.

23. MAR01806, EC 1.14.13.15
   3alpha,7alpha,12alpha-trihydroxy-5beta-cholestan-27-al + H+ + NADH → 5beta-cholestane-3alpha,7alpha,12alpha,27-tetraol + NAD+  (mitochondria)
   Genes: CYP27A1
   Evidence: PMID 9660774 Closed in the default model.

24. MAR01805, EC 1.14.13.-
   5beta-cholestane-3alpha,7alpha,12alpha,27-tetraol + H+ + NADPH + O2 → 5beta-cholestane-3alpha,7alpha,12alpha,27,27-pentaol + H2O + NADP+  (mitochondria)
   Genes: CYP2E1 or CYP27A1
   Evidence: PMID 9210654, 9660774 Closed in the default model.

25. MAR01807, EC 1.14.13.15
   3alpha,7alpha,12alpha-trihydroxy-5beta-cholestan-27-al + H2O → 5beta-cholestane-3alpha,7alpha,12alpha,27,27-pentaol  (mitochondria)
   Genes: CYP27A1
   Evidence: PMID 9210654, 9660774 Closed in the default model.

26. RE2626M
   3alpha,7alpha,12alpha-trihydroxy-5beta-cholestan-27-al + H2O + NADP+ → 3alpha,7alpha,12alpha-trihydroxy-5beta-cholestanate + 2 H+ + NADPH  (mitochondria)
   Genes: CYP27A1
   Evidence: PMID 9210654, 9660774 Closed in the default model.

27. MAR01614, EC 1.14.13.15
   3alpha,7alpha,12alpha-trihydroxy-5beta-cholestan-26-al + NADPH + O2 → 3alpha,7alpha,12alpha-trihydroxy-5beta-cholestanate + H2O + NADP+  (mitochondria)
   Genes: CYP27A1
   Evidence: PMID 1708392, 9660774 Closed in the default model.

28. MAR01610, EC 1.14.13.15
   5beta-cholestane-3alpha,7alpha,12alpha,26-tetrol + NADP+ → 3alpha,7alpha,12alpha-trihydroxy-5beta-cholestan-26-al + H+ + NADPH  (mitochondria)
   Genes: CYP27A1
   Evidence: PMID 1708392, 9660774 Closed in the default model.

29. RE2625M, EC 1.14.13.67
   5beta-cholestane-3alpha,7alpha,12alpha,26-tetrol + NAD+ → 3alpha,7alpha,12alpha-trihydroxy-5beta-cholestan-27-al + H+ + NADH  (mitochondria)
   Genes: CYP27A1
   Evidence: PMID 9660774 Closed in the default model.

30. RE3251M
   5beta-cholestane-3alpha,7alpha,12alpha,26-tetrol + H+ + NADPH + O2 → 5beta-cholestane-3alpha,7alpha,12alpha,27,27-pentaol + H2O + NADP+  (mitochondria)
   Genes: CYP27A1
   Evidence: PMID 9210654, 9660774 Closed in the default model.

31. MAR01624, EC 6.2.1.7
   3alpha,7alpha,12alpha-trihydroxy-5beta-cholestanate + ATP + CoA → 25(R)THCA-CoA + AMP + PPi  (endoplasmic reticulum)
   Genes: SLC27A5 or SLC27A2
   Evidence: PMID 10198260, 3183523, 8301225 Closed in the default model.

32. MAR01625, EC 6.2.1.7
   3alpha,7alpha,12alpha-trihydroxy-5beta-cholestanate + ATP + CoA → 25(R)THCA-CoA + AMP + PPi  (peroxisome)
   Genes: SLC27A5 or SLC27A2

33. MAR01632, EC 5.1.99.4
   25(R)THCA-CoA → 25(S)THCA-CoA  (peroxisome)
   Genes: AMACR
   Evidence: PMID 11864182, 11060344, 10709654, 11060344, 11060344

34. MAR01638, EC 1.3.3.6, 1.17.99.-
   25(S)THCA-CoA + FADH2 + O2 → 3alpha,7alpha,12alpha-trihydroxy-5beta-cholest-24-enoyl-CoA + FAD + 2 H2O  (peroxisome)
   Genes: ACOX3 or ACOX1 Closed in the default model.

35. MAR01642, EC 4.2.1.107
   3alpha,7alpha,12alpha-trihydroxy-5beta-cholest-24-enoyl-CoA + H2O → (24R,25R)3alpha,7alpha,12alpha,24-tetrahydroxy-5beta-cholestanoyl-CoA  (peroxisome)
   Genes: ACAA1 and EHHADH and HSD17B4
   Evidence: PMID 8902629 Closed in the default model.

36. MAR01646, EC 1.1.1.35, 1.1.1.211
   (24R,25R)3alpha,7alpha,12alpha,24-tetrahydroxy-5beta-cholestanoyl-CoA + NAD+ → 3alpha,7alpha,12alpha-trihydroxy-5beta-24-oxocholestanoyl-CoA + H+ + NADH  (peroxisome)
   Genes: ACAA1 and EHHADH and HSD17B4
   Evidence: PMID 11330072 Closed in the default model.

37. MAR01652, EC 2.3.1.176, 2.3.1.16
   3alpha,7alpha,12alpha-trihydroxy-5beta-24-oxocholestanoyl-CoA + CoA → choloyl-CoA + propanoyl-CoA  (peroxisome)
   Genes: ACAA1 or SCP2 or MYO5B
   Evidence: PMID 1121274, 11356164, 6378901

38. MAR01663, EC 3.1.2.27
   choloyl-CoA + H2O → cholate + CoA + H+  (peroxisome)
   Genes: ACOT8
   Evidence: PMID 11454857, 10944470, 10817395, 11673457 Closed in the default model.

39. MAR01667, EC 2.3.1.65
   choloyl-CoA + taurine → CoA + taurocholate  (peroxisome)
   Genes: BAAT
   Evidence: PMID 10884298, 12239217, 12543708, 15026425, 3741411, 6884990 Closed in the default model.

40. Bile Acid Coenzyme A: Amino Acid N-Acyltransferase, EC 2.3.1.65
   choloyl-CoA + glycine → CoA + glycocholate  (peroxisome)
   Genes: BAAT

41. Hydroxysteroid (17-Beta) Dehydrogenase 4, EC 3.10.1.1
   3alpha,7alpha,12alpha-trihydroxy-5beta-cholest-24-enoyl-CoA + H+ + NADPH + O2 → 3alpha,7alpha,12alpha-trihydroxy-5beta-24-oxocholestanoyl-CoA + H2O + NADP+  (peroxisome)
   Genes: HSD17B4

42. MAR01639, EC 1.3.3.6, 1.17.99.-
   25(S)THCA-CoA + O2 → 3alpha,7alpha,12alpha-trihydroxy-5beta-cholest-24-enoyl-CoA + H2O2  (peroxisome)
   Genes: ACOX3 or ACOX1
   Evidence: PMID 11356170, 8943006

43. MAR01635, EC 5.1.99.4
   25(R)THCA-CoA → 25(S)THCA-CoA  (mitochondria)
   Genes: AMACR
   Evidence: PMID 11864182, 11060344, 10709654, 11060344, 11060344 Closed in the default model.

44. MAR01637, EC 1.3.3.6, 1.17.99.-
   25(S)THCA-CoA + O2 → 3alpha,7alpha,12alpha-trihydroxy-5beta-cholest-24-enoyl-CoA + H2O2  (mitochondria)
   Genes: ACOX3 or ACOX1
   Evidence: PMID 10709654 Closed in the default model.

45. MAR01653, EC 2.3.1.176, 2.3.1.16
   3alpha,7alpha,12alpha-trihydroxy-5beta-24-oxocholestanoyl-CoA + CoA → choloyl-CoA + propanoyl-CoA  (mitochondria)
   Genes: ACAA1 or SCP2 or MYO5B
   Evidence: PMID 1121274, 11356164, 6378901 Closed in the default model.

46. MAR01662, EC 3.1.2.27
   choloyl-CoA + H2O → cholate + CoA + H+  (mitochondria)
   Genes: ACOT8
   Evidence: PMID 11454857, 10944470, 10817395, 11673457

47. MAR03799, EC 3.1.2.2
   H2O + propanoyl-CoA → CoA + H+ + propanoate  (mitochondria)
   Genes: ACOT7 or ACOT2 or BAAT or ACOT4 or ACOT1 or ACOT6
   Evidence: PMID 11013297, 11013297 Closed in the default model.

48. MAR01659
   ATP [cytosol] + choloyl-CoA [cytosol] + H2O [cytosol] → ADP [cytosol] + choloyl-CoA [peroxisome] + H+ [cytosol] + Pi [cytosol]
   Genes: IDH3G or PDZD4 or ABCD1 or SLC6A8 or PNCK or DUSP9 or SSR4 or SRPK3 or BCAP31 or PLXNB3 or L1CAM
   Evidence: PMID 18619829 Closed in the default model.

49. MAR01660, EC 3.1.2.27
   choloyl-CoA + H2O → cholate + CoA + H+  (cytosol)
   Genes: ACOT8
   Evidence: PMID 10884298 Closed in the default model.

50. MAR01830, EC 1.14.13.17
   cholate + H2O + NADP+ → 3alpha,12alpha-dihydroxy-5beta-cholanate + H+ + NADPH + O2  (cytosol)
   Genes: CYP7A1
   Evidence: PMID 12393855, 11344576 Closed in the default model.

51. MAR01832, EC 6.2.1.7
   3alpha,12alpha-dihydroxy-5beta-cholanate + ATP + CoA ⇌ AMP + deoxycholoyl-CoA + PPi  (cytosol)
   Genes: SLC27A5 or SLC27A2
   Evidence: PMID 6639941

52. MAR01835, EC 2.3.1.65
   CoA + H+ + taurodeoxycholate ⇌ deoxycholoyl-CoA + taurine  (cytosol)
   Genes: BAAT
   Evidence: PMID 11980911, 11980911, 10884298

53. MAR10069
   deoxycholoyl-CoA + glycine → CoA + glycodeoxycholate  (cytosol) Closed in the default model.

54. Glycodeoxycholic acid sulfotransferase, EC 2.8.2.14
   glycodeoxycholate + PAPS → H+ + PAP + Glycodeoxycholic acid 3-sulfate  (cytosol)
   Genes: SULT2A1
   Evidence: PMID 16949895, 19131563, 25210150 Closed in the default model.

55. MAR01843, EC 2.8.2.14
   PAPS + taurolithocholate ⇌ H+ + PAP + sulfotaurolithocholate  (cytosol)
   Genes: SULT2A1

56. MAR01668, EC 2.3.1.65
   choloyl-CoA + taurine → CoA + taurocholate  (cytosol)
   Genes: BAAT
   Evidence: PMID 10884298, 12239217, 12543708, 15026425, 3741411, 6884990

57. Taurocholic acid sulfotransferase, EC 2.8.2.14
   PAPS + taurocholate → H+ + PAP + Taurocholic acid 3-sulfate  (cytosol)
   Genes: SULT2A1
   Evidence: PMID 16949895, 19131563, 25210150 Closed in the default model.

58. MAR01723, EC 2.3.1.65
   chenodeoxycholoyl-CoA + taurine → CoA + taurochenodeoxycholate  (cytosol)
   Genes: BAAT
   Evidence: PMID 12810727, 6884990

59. Taurochenodeoxycholic acid 6alpha-hydroxylase, EC 1.14.13.97
   NADPH + O2 + taurochenodeoxycholate → H2O + NADP+ + Taurohyocholic acid; N-(3alpha,6alpha,7alpha-Trihydroxy-5beta-cholan-24-oyl)taurine  (cytosol)
   Genes: CYP3A4
   Evidence: PMID 10216279, 17263554 Closed in the default model.

60. Taurochenodeoxycholic acid sulfotransferase, EC 2.8.2.14
   PAPS + taurochenodeoxycholate → H+ + PAP + Taurochenodeoxycholic acid 3-sulfate  (cytosol)
   Genes: SULT2A1
   Evidence: PMID 16949895, 19131563, 25210150 Closed in the default model.

61. MAR01841, EC 6.2.1.-, 2.3.1.65
   AMP + H+ + PPi + taurolithocholate ⇌ ATP + lithocholate + taurine  (cytosol)
   Genes: BAAT
   Evidence: PMID 11980911, 11980911

62. MAR01838, EC 1.14.13.97
   2 H+ + lithocholate + NADPH + O2 → H2O + hyodeoxycholate + NADP+  (cytosol)
   Genes: CYP3A4 Closed in the default model.

63. UDP-Glucuronosyltransferase (UGT) cytosolic (hyodeoxycholic acid), EC 2.4.1.17
   hyodeoxycholate + UDP-glucuronate → H+ + UDP + Hyodeoxycholic acid-24glucuronide, HDCA-24G  (cytosol)
   Genes: UGT2A3 or UGT2A1 or UGT1A3
   Evidence: PMID 10529008, 8244999, 21995321, 23756265 Closed in the default model.

64. UDP-Glucuronosyltransferase (UGT) cytosolic (hyodeoxycholic acid), EC 2.4.1.17
   hyodeoxycholate + UDP-glucuronate → H+ + UDP + Hyodeoxycholic acid-6glucuronide, HDCA-6G  (cytosol)
   Genes: UGT2A3 or UGT2B4 or UGT2B7 or UGT2A1
   Evidence: PMID 10529008, 8244999, 23756265 Closed in the default model.

65. MAR10121, EC 6.2.1.7
   ATP + CoA + hyodeoxycholate → AMP + H+ + PPi + hyodeoxycholoyl-CoA  (cytosol) Closed in the default model.

66. MAR10122
   H2O + hyodeoxycholoyl-CoA → CoA + hyodeoxycholate  (cytosol) Closed in the default model.

67. MAR10123
   taurine + hyodeoxycholoyl-CoA → CoA + H+ + tauro-hyodeoxycholic acid  (cytosol) Closed in the default model.

68. MAR10124
   glycine + hyodeoxycholoyl-CoA → CoA + H+ + glycohyodeoxycholic acid  (cytosol) Closed in the default model.

69. MAR01839, EC 1.14.13.95
   H+ + lithocholate + NADPH + O2 → 3alpha,12alpha-dihydroxy-5beta-cholanate + H2O + NADP+  (cytosol)
   Genes: CYP8B1
   Evidence: PMID 11980911

70. MAR01834, EC 3.5.1.24
   3alpha,12alpha-dihydroxy-5beta-cholanate + glycine + H+ → glycodeoxycholate + H2O  (cytosol) Closed in the default model.

71. 3-dehydro-deoxycholic acid formation, EC 1.14.13.97
   3alpha,12alpha-dihydroxy-5beta-cholanate + H+ + NADPH + O2 → 2 H2O + NADP+ + 3-dehydro-Deoxycholate  (cytosol)
   Genes: CYP3A4
   Evidence: PMID 15708356, 17263554 Closed in the default model.

72. UDP-Glucuronosyltransferase (UGT) cytosolic (deoxycholic acid), EC 2.4.1.17
   3alpha,12alpha-dihydroxy-5beta-cholanate + UDP-glucuronate → UDP + Deoxycholic acid-24glucuronide, CDA-24G  (cytosol)
   Genes: UGT2B7 or UGT2A1
   Evidence: PMID 23756265, 21995321 Closed in the default model.

73. UDP-Glucuronosyltransferase (UGT) cytosolic (deoxycholic acid), EC 2.4.1.17
   3alpha,12alpha-dihydroxy-5beta-cholanate + UDP-glucuronate → UDP + Deoxycholic acid-3glucuronide, CDA-3G  (cytosol)
   Genes: UGT2B7 or UGT2A1
   Evidence: PMID 23756265, 21995321 Closed in the default model.

74. Deoxycholic acid sulfotransferase, EC 2.8.2.14
   3alpha,12alpha-dihydroxy-5beta-cholanate + PAPS → H+ + PAP + Deoxycholic acid 3-sulfate  (cytosol)
   Genes: SULT2A1
   Evidence: PMID 16949895, 19131563, 25210150 Closed in the default model.

75. MAR01844, EC 6.2.1.-, 2.3.1.65
   AMP + glycolithocholate + H+ + PPi ⇌ ATP + glycine + lithocholate  (cytosol)
   Genes: BAAT
   Evidence: PMID 11980911, 11980911

76. MAR01670, EC 2.3.1.65
   choloyl-CoA + glycine → CoA + glycocholate  (cytosol)
   Genes: BAAT
   Evidence: PMID 10884298, 12239217, 12543708, 15026425, 3741411, 6884990 Closed in the default model.

77. Glycocholic acid sulfotransferase, EC 2.8.2.14
   glycocholate + PAPS → H+ + PAP + Glycocholic acid 3-sulfate  (cytosol)
   Genes: SULT2A1
   Evidence: PMID 16949895, 19131563, 25210150 Closed in the default model.

78. MAR01722, EC 2.3.1.65
   chenodeoxycholoyl-CoA + glycine → CoA + glycochenodeoxycholate  (cytosol)
   Genes: BAAT
   Evidence: PMID 12810727, 6884990 Closed in the default model.

79. Glycochenodeoxycholic acid sulfotransferase, EC 2.8.2.14
   glycochenodeoxycholate + PAPS → H+ + PAP + Glycochenodeoxycholic acid 3-sulfate  (cytosol)
   Genes: SULT2A1
   Evidence: PMID 16949895, 19131563, 25210150 Closed in the default model.

80. Formation of Glycoursodeoxycholate
   glycine + Ursodeoxycholyl Coenzyme A → CoA + glycoursodeoxycholate  (cytosol)
   Genes: BAAT
   Evidence: PMID 11344576, 6631218

81. Transport of Bile Acid, Glycoursodeoxycholate, Active Transport
   ATP [cytosol] + glycoursodeoxycholate [cytosol] + H2O [cytosol] → ADP [cytosol] + glycoursodeoxycholate [extracellular] + H+ [cytosol] + Pi [cytosol]
   Genes: ABCB11 or ABCC3 or ABCC11
   Evidence: PMID 19498215 Closed in the default model.

82. Glycoursodeoxycholic acid sulfotransferase, EC 2.8.2.14
   glycoursodeoxycholate + PAPS → H+ + PAP + Glycoursodeoxycholic acid 3-sulfate  (cytosol)
   Genes: SULT2A1
   Evidence: PMID 16949895, 19131563, 25210150 Closed in the default model.

83. MAR10108
   glycine + hyocholoyl-CoA → CoA + H+ + glycohyocholic acid  (cytosol)
   Evidence: PMID 12810727, 6884990 Closed in the default model.

84. MAR10114
   glycine + dehydrocholoyl-CoA → CoA + H+ + glycodehydrocholic acid  (cytosol)
   Evidence: PMID 12810727, 6884990 Closed in the default model.

85. MAR10131
   glycine + ursodeoxycholoyl-CoA → CoA + glycoursodeoxycholate  (cytosol) Closed in the default model.

86. 3-dehydro-lithocholic acid formation, EC 1.14.13.97
   H+ + lithocholate + NADPH + O2 → 2 H2O + NADP+ + 3-dehydro-Lithocholate  (cytosol)
   Genes: CYP3A4
   Evidence: PMID 15708356, 17263554 Closed in the default model.

87. UDP-Glucuronosyltransferase (UGT) cytosolic (lithocholic acid), EC 2.4.1.17
   lithocholate + UDP-glucuronate → UDP + Lithocholic acid-24glucuronide, CDCA-24G  (cytosol)
   Genes: UGT2A3 or UGT2B7 or UGT2A1 or UGT1A3
   Evidence: PMID 17058234, 23756265, 25210150 Closed in the default model.

88. UDP-Glucuronosyltransferase (UGT) cytosolic (lithocholic acid), EC 2.4.1.17
   lithocholate + UDP-glucuronate → UDP + Lithocholic acid-3glucuronide, CDCA-3G  (cytosol)
   Genes: UGT2A3 or UGT2B7 or UGT2A1
   Evidence: PMID 17058234, 23756265, 25210150, 16749861, 10529008, 21995321 Closed in the default model.

89. Lithocholic acid sulfotransferase, EC 2.8.2.14
   lithocholate + PAPS → H+ + PAP + Lithocholic acid 3-sulfate  (cytosol)
   Genes: SULT2A1
   Evidence: PMID 16949895, 19131563, 25210150 Closed in the default model.

90. Formation of Tauroursodeoxycholate
   taurine + Ursodeoxycholyl Coenzyme A → CoA + tauroursodeoxycholate  (cytosol)
   Genes: BAAT
   Evidence: PMID 11344576, 6631218

91. Transport of Bile Acid, Tauroursodeoxycholate, Active Transport
   ATP [cytosol] + H2O [cytosol] + tauroursodeoxycholate [cytosol] → ADP [cytosol] + H+ [cytosol] + Pi [cytosol] + tauroursodeoxycholate [extracellular]
   Genes: ABCB11 or ABCC3 or ABCC11
   Evidence: PMID 19498215 Closed in the default model.

92. Tauroursodeoxycholic acid sulfotransferase, EC 2.8.2.14
   PAPS + tauroursodeoxycholate → H+ + PAP + Tauroursodeoxycholic acid 3-sulfate  (cytosol)
   Genes: SULT2A1
   Evidence: PMID 16949895, 19131563, 25210150 Closed in the default model.

93. MAR10099
   taurine + omega-muricholoyl-CoA → CoA + H+ + tauro-omega-muricholic acid  (cytosol)
   Evidence: PMID 12810727, 6884990 Closed in the default model.

94. MAR10107
   taurine + hyocholoyl-CoA → CoA + H+ + taurohyocholic acid  (cytosol)
   Evidence: PMID 12810727, 6884990 Closed in the default model.

95. MAR10113
   taurine + dehydrocholoyl-CoA → CoA + H+ + taurodehydrocholic acid  (cytosol)
   Evidence: PMID 12810727, 6884990 Closed in the default model.

96. MAR10130
   taurine + ursodeoxycholoyl-CoA → CoA + tauroursodeoxycholate  (cytosol) Closed in the default model.

97. 3-dehydrocholic acid formation, EC 1.14.13.97
   cholate + H+ + NADPH + O2 → 2 H2O + NADP+ + 3-Dehydrocholic acid; 3oxo-7alpha,12alpha-Dihydroxy-5beta-cholan-24-oic acid  (cytosol)
   Genes: CYP3A4
   Evidence: PMID 15708356, 17263554 Closed in the default model.

98. UDP-Glucuronosyltransferase (UGT) cytosolic (cholic acid), EC 2.4.1.17
   cholate + UDP-glucuronate → UDP + Cholic acid-24glucuronide, CA-24G  (cytosol)
   Genes: UGT2A1
   Evidence: PMID 10529008, 8244999, 21995321, 23756265 Closed in the default model.

99. Cholic acid sulfotransferase, EC 2.8.2.14
   cholate + PAPS → H+ + PAP + Cholic acid 3-sulfate  (cytosol)
   Genes: SULT2A1
   Evidence: PMID 16949895, 19131563, 25210150 Closed in the default model.

100. MAR01673, EC 1.3.1.3, 1.3.99.6
   7alpha-hydroxycholest-4-en-3-one + H+ + NADPH → 7alpha-hydroxy-5beta-cholestan-3-one + NADP+  (cytosol)
   Genes: AKR1D1
   Evidence: PMID 7508385 Closed in the default model.

101. MAR01676, EC 1.1.1.213, 1.1.1.50
   7alpha-hydroxy-5beta-cholestan-3-one + H+ + NADPH → 5beta-cholestane-3alpha,7alpha-diol + NADP+  (cytosol)
   Genes: AKR1C2 or AKR1C1 or AKR1C3 or AKR1C4
   Evidence: PMID 1554355, 1591235, 3459552 Closed in the default model.

102. MAR01681, EC 1.14.13.15
   5beta-cholestane-3alpha,7alpha-diol + H+ + NADPH + O2 → 5beta-cholestane-3alpha,7alpha,26-triol + H2O + NADP+  (cytosol)
   Genes: CYP27A1
   Evidence: PMID 1708392, 2019602, 9660774 Closed in the default model.

103. RE1826C, EC 1.1.1.1
   5beta-cholestane-3alpha,7alpha-diol + H+ + NADPH + O2 → H2O + NADP+ + 5beta-cholestane-3alpha,7alpha,27-triol  (cytosol)
   Evidence: PMID 11454857 Closed in the default model.

104. RE1804C, EC 1.5.3.11
   NAD+ + 5beta-cholestane-3alpha,7alpha,27-triol → 3alpha,7alpha-dihydroxy-5beta-cholestan-26-al + H+ + NADH  (cytosol)
   Evidence: PMID 9660774 Closed in the default model.

105. MAR01684, EC 1.1.1.1
   3alpha,7alpha-dihydroxy-5beta-cholestan-26-al + H+ + NADH → 5beta-cholestane-3alpha,7alpha,26-triol + NAD+  (cytosol)
   Genes: ADHFE1 or ADH6 or ADH1A or ADH7 or ADH1B or ADH5 or ADH4 or ADH1C
   Evidence: PMID 5487878, 6338006, 6379302 Closed in the default model.

106. MAR01692, EC 1.2.1.3
   3alpha,7alpha-dihydroxy-5beta-cholestan-26-al + H2O + NAD+ → 3alpha,7alpha-dihydroxy-5beta-cholestanate + 2 H+ + NADH  (cytosol)
   Genes: ALDH3A2 or ALDH2 or ALDH1B1 or ALDH9A1 or ALDH7A1
   Evidence: PMID 11182138, 8155713, 9538213 Closed in the default model.

107. MAR01697, EC 6.2.1.28, 6.2.1.7
   3alpha,7alpha-dihydroxy-5beta-cholestanate + ATP + CoA → 25(R)DHCA-CoA + AMP + PPi  (cytosol)
   Genes: SLC27A5 or SLC27A2
   Evidence: PMID 10479480, 10749848, 11980911

108. Propionyl Coenzyme A C2-Trimethyltridecanoyltransferase, EC 2.3.1.154
   25(R)DHCA-CoA + CoA + O2 → chenodeoxycholoyl-CoA + H2O + propanoyl-CoA  (cytosol)
   Evidence: PMID 10706581 Closed in the default model.

109. MAR01718, EC 3.1.2.2
   chenodeoxycholoyl-CoA + H2O → chenodiol + CoA + H+  (cytosol)
   Genes: ACOT7 or ACOT2 or BAAT or ACOT4 or ACOT1 or ACOT6
   Evidence: PMID 11673457, 11454857, 10944470, 10817395 Closed in the default model.

110. MAR01726, EC 6.2.1.7
   AMP + chenodeoxycholoyl-CoA + PPi ⇌ ATP + chenodiol + CoA  (cytosol)
   Genes: SLC27A5 or SLC27A2
   Evidence: PMID 10749848, 10884298, 15026425, 438652, 6173037

111. MAR01729, EC 2.8.2.14
   chenodiol + PAPS → H+ + PAP + sulfochenodeoxycholate  (cytosol)
   Genes: SULT2A1

112. MAR01730, EC 3.1.6.2
   H2O + sulfochenodeoxycholate → chenodiol + H+ + sulfate  (cytosol)
   Genes: STS
   Evidence: PMID 1606923, 10049998 Closed in the default model.

113. RE1807C, EC 5.3.3.8
   3alpha,7alpha-dihydroxy-5beta-cholestan-26-al + H2O + NADP+ → 3alpha,7alpha-dihydroxy-5beta-cholestanate + 2 H+ + NADPH  (cytosol)
   Evidence: PMID 9660774 Closed in the default model.

114. MAR01678, EC 1.1.1.50
   7alpha-hydroxy-5beta-cholestan-3-one + H+ + NADH → 5beta-cholestane-3alpha,7alpha-diol + NAD+  (cytosol)
   Genes: AKR1C4
   Evidence: PMID 1554355, 1591235, 3459552 Closed in the default model.

115. MAR01682, EC 1.14.13.15
   5beta-cholestane-3alpha,7alpha-diol + H+ + NADPH + O2 → 5beta-cholestane-3alpha,7alpha,26-triol + H2O + NADP+  (mitochondria)
   Genes: CYP27A1
   Evidence: PMID 1708392, 2019602, 9660774 Closed in the default model.

116. MAR01685, EC 1.14.13.15
   5beta-cholestane-3alpha,7alpha,26-triol + NADP+ → 3alpha,7alpha-dihydroxy-5beta-cholestan-26-al + H+ + NADPH  (mitochondria)
   Genes: CYP27A1
   Evidence: PMID 1708392, 9660774 Closed in the default model.

117. MAR01693, EC 1.14.13.15
   3alpha,7alpha-dihydroxy-5beta-cholestan-26-al + NADPH + O2 → 3alpha,7alpha-dihydroxy-5beta-cholestanate + H2O + NADP+  (mitochondria)
   Genes: CYP27A1
   Evidence: PMID 1708392, 9660774 Closed in the default model.

Subsystem: Bile acid biosynthesis